One subsystem of 1736229.0 (lanl/friendlyNets), a genome-scale metabolic model of Devosia sp. Leaf64: 12 reactions and 3 genes.
The model file names no subsystems; reactions are grouped by the subsystem or pathway that their identifiers have in BiGG, VMH, KEGG or MetaCyc, so a group may be only a fragment of its pathway.

1. Octanoyl-CoA:oxygen 2-oxidoreductase, EC 1.3.3.6, 1.3.99.-, 1.3.99.13
   Octanoyl-CoA + FAD + H+ ⇌ (2E)-Octenoyl-CoA + FADH2  (cytosol)
   Genes: WP_244483934.1

2. (S)-3-Hydroxybutanoyl-CoA:NAD+ oxidoreductase, EC 1.1.1.211, 1.1.1.35
   (S)-3-Hydroxybutyryl-CoA + NAD ⇌ Acetoacetyl-CoA + NADH + H+  (cytosol)
   Genes: WP_062629140.1 or WP_062629140.1

3. Acetyl-CoA:acetyl-CoA C-acetyltransferase, EC 2.3.1.9
   2 Acetyl-CoA ⇌ CoA + Acetoacetyl-CoA  (cytosol)
   Genes: WP_244483943.1 or WP_244483943.1

4. Lauroyl-CoA:(acceptor) 2,3-oxidoreductase, EC 1.3.3.6, 1.3.99.-, 1.3.99.13
   Lauroyl-CoA + FAD + H+ ⇌ (2E)-Dodecenoyl-CoA + FADH2  (cytosol)
   Genes: WP_244483934.1

5. Decanoyl-CoA:(acceptor) 2,3-oxidoreductase, EC 1.3.3.6, 1.3.99.-, 1.3.99.13
   Decanoyl-CoA + FAD + H+ ⇌ FADH2 + (2E)-Decenoyl-CoA  (cytosol)
   Genes: WP_244483934.1

6. Glutaryl-CoA:(acceptor) 2,3-oxidoreductase (decarboxylating), EC 1.3.99.7
   Glutaryl-CoA + FAD + H+ → Crotonyl-CoA + CO2 + FADH2  (cytosol)
   Genes: WP_244483934.1

7. Butanoyl-CoA:oxygen 2-oxidoreductase, EC 1.3.3.6, 1.3.8.1, 1.3.99.-
   Crotonyl-CoA + FADH2 → Butyryl-CoA + FAD + H+  (cytosol)
   Genes: WP_244483934.1

8. (S)-3-Hydroxybutanoyl-CoA hydro-lyase, EC 4.2.1.-, 4.2.1.17, 4.2.1.55
   (S)-3-Hydroxybutyryl-CoA ⇌ H2O + Crotonyl-CoA  (cytosol)
   Genes: WP_062629140.1

9. Tetradecanoyl-CoA:(acceptor) 2,3-oxidoreductase, EC 1.3.3.6, 1.3.99.-, 1.3.99.13
   FAD + H+ + Myristoyl-CoA ⇌ (2E)-Tetradecenoyl-CoA + FADH2  (cytosol)
   Genes: WP_244483934.1

10. (S)-3-Hydroxybutanoyl-CoA 3-epimerase, EC 5.1.2.3
   (S)-3-Hydroxybutyryl-CoA ⇌ (R)-3-Hydroxybutanoyl-CoA  (cytosol)
   Genes: WP_062629140.1

11. Palmitoyl-CoA:oxygen 2-oxidoreductase, EC 1.3.3.6, 1.3.8.9, 1.3.99.-
   FAD + H+ + Palmitoyl-CoA ⇌ FADH2 + (2E)-Hexadecenoyl-CoA  (cytosol)
   Genes: WP_244483934.1

12. Hexanoyl-CoA:(acceptor) 2,3-oxidoreductase, EC 1.3.3.6, 1.3.8.1, 1.3.99.-
   FAD + H+ + Hexanoyl-CoA ⇌ (2E)-Hexenoyl-CoA + FADH2  (cytosol)
   Genes: WP_244483934.1

Genes: WP_244483934.1, WP_062629140.1, WP_244483943.1

Subsystem: Fatty Acid Degradation